Lactobacillus plantarum strain L31-1 (Tjmoutinho/Lactobacillus): Lysine degradation
Organism: Lactiplantibacillus plantarum
3 reactions and 2 genes.
The model file names no subsystems; reactions are grouped by the subsystem or pathway that their identifiers have in BiGG, VMH, KEGG or MetaCyc, so a group may be only a fragment of its pathway.

- L-3-Aminobutyryl-CoA <-> NH3 + H+ + Crotonyl-CoA in the cytosol. L-3-Aminobutyryl-CoA ammonia-lyase (EC 4.3.1.14), encoded by 1590_._150_._peg_._265.
- 2-Oxo-6-aminocaproate -> H2O + H+ + delta1-Piperideine-2-carboxylate in the cytosol. 6-Amino-2-oxohexanoate cyclation, no gene assigned.
- H2O + NADP + Lysopine <-> NADPH + Pyruvate + L-Lysine + H+ in the cytosol. N2-(D-1-carboxylethyl)-L-lysine:NADP+ oxidoreductase (L-lysine-forming) (EC 1.5.1.16), encoded by 1590_._150_._peg_._130.